Citric acid cycle in Acinetobacter baumannii 6014059
Subsystem of AGORA2 Acinetobacter baumannii 6014059, a genome-scale metabolic model of Acinetobacter baumannii 6014059, version 2.01. It holds 23 reactions and 17 genes.

1. succinate dehyrdogenase, EC 1.3.99.1
   Flavin adenine dinucleotide reduced + Ubiquinone-8 <=> Flavin adenine dinucleotide oxidized + Ubiquinol-8  (cytosol)
   Genes: (Acinetobacter_baumannii_6014059__.RAST.CDS.102 and Acinetobacter_baumannii_6014059__.RAST.CDS.103) or Acinetobacter_baumannii_6014059__.RAST.CDS.105 or Acinetobacter_baumannii_6014059__.RAST.CDS.104
   MetaNetX MNXR84240

2. 3-Carboxy-1-hydroxypropyl-ThPP:lipoamide, EC 1.2.4.2
   3-Carboxy-1-hydroxypropyl-ThPP + lipoamide <=> S-Succinyldihydrolipoamide + Thiamine diphosphate  (cytosol)
   Genes: Acinetobacter_baumannii_6014059__.RAST.CDS.100
   MetaNetX MNXR79613

3. 2-oxoglutarate dehydrogenase, EC 1.2.4.2
   2-Oxoglutarate + proton + Thiamine diphosphate => 3-Carboxy-1-hydroxypropyl-ThPP + Carbon dioxide  (cytosol)
   Genes: Acinetobacter_baumannii_6014059__.RAST.CDS.100
   MetaNetX MNXR70375

4. Aconitase, EC 4.2.1.3
   Citrate <=> Isocitrate  (cytosol)
   Rhea 10339; KEGG R01324; MetaNetX MNXR95384

5. aconitase (half-reaction B, Isocitrate hydro-lyase), EC 4.2.1.3
   cis-Aconitate + Water <=> Isocitrate  (cytosol)
   Genes: Acinetobacter_baumannii_6014059__.RAST.CDS.1819 or (Acinetobacter_baumannii_6014059__.RAST.CDS.1819 and Acinetobacter_baumannii_6014059__.RAST.CDS.1553)
   MetaNetX MNXR30609

6. Isocitrate Dehydrogenase (NADP), EC 1.1.1.42
   Isocitrate + Nicotinamide adenine dinucleotide phosphate => 2-Oxoglutarate + Carbon dioxide + Nicotinamide adenine dinucleotide phosphate - reduced  (cytosol)

7. Isocitrate lyase, EC 4.1.3.1
   Isocitrate => glyoxylate + Succinate  (cytosol)
   Genes: Acinetobacter_baumannii_6014059__.RAST.CDS.953
   MetaNetX MNXR31733

8. succinate dehydrogenase, EC 1.3.5.2
   Flavin adenine dinucleotide oxidized + Succinate <=> Flavin adenine dinucleotide reduced + Fumarate  (cytosol)
   Genes: Acinetobacter_baumannii_6014059__.RAST.CDS.105 or Acinetobacter_baumannii_6014059__.RAST.CDS.104 or (unknown gene and Acinetobacter_baumannii_6014059__.RAST.CDS.102 and Acinetobacter_baumannii_6014059__.RAST.CDS.103)
   MetaNetX MNXR82874

9. fumarate reductase, EC 1.3.99.1
   Fumarate + Menaquinol 8 => Menaquinone 8 + Succinate  (cytosol)
   Genes: Acinetobacter_baumannii_6014059__.RAST.CDS.103 or unknown genes and Acinetobacter_baumannii_6014059__.RAST.CDS.104 and Acinetobacter_baumannii_6014059__.RAST.CDS.105 and unknown gene) or (Acinetobacter_baumannii_6014059__.RAST.CDS.102 and Acinetobacter_baumannii_6014059__.RAST.CDS.103)
   MetaNetX MNXR26704

10. Malate dehydrogenase (menaquinone 8 as acceptor), EC 1.1.5.4
   L-malate + Menaquinone 8 => Menaquinol 8 + Oxaloacetate  (cytosol)
   Genes: Acinetobacter_baumannii_6014059__.RAST.CDS.1052
   MetaNetX MNXR26688

11. citrate synthase, EC 2.3.3.1, 2.3.3.16, 2.3.3.3
   Acetyl-CoA + Water + Oxaloacetate => Citrate + Coenzyme A + proton  (cytosol)

12. aconitase (half-reaction A, Citrate hydro-lyase), EC 4.2.1.3
   Citrate <=> cis-Aconitate + Water  (cytosol)
   Genes: Acinetobacter_baumannii_6014059__.RAST.CDS.1819 or (Acinetobacter_baumannii_6014059__.RAST.CDS.1553 and Acinetobacter_baumannii_6014059__.RAST.CDS.1819)
   MetaNetX MNXR443

13. Oxaloacetate synthase, reversible, EC 2.3.3.1, 2.3.3.3, 4.1.3.7
   Citrate + Coenzyme A + proton <=> Acetyl-CoA + Water + Oxaloacetate  (cytosol)
   Genes: Acinetobacter_baumannii_6014059__.RAST.CDS.106
   MetaNetX MNXR1298

14. Malate Dehydrogenase, EC 1.1.1.299, 1.1.1.37
   L-malate + Nicotinamide adenine dinucleotide <=> proton + Nicotinamide adenine dinucleotide - reduced + Oxaloacetate  (cytosol)
   Genes: Acinetobacter_baumannii_6014059__.RAST.CDS.566
   Rhea 21435; KEGG R00342; MetaNetX MNXR101439

15. succinate dehydrogenase (irreversible), EC 1.3.5.2
   Ubiquinone-8 + Succinate => Fumarate + Ubiquinol-8  (cytosol)
   Genes: Acinetobacter_baumannii_6014059__.RAST.CDS.103 or (Acinetobacter_baumannii_6014059__.RAST.CDS.104 and unknown genes and Acinetobacter_baumannii_6014059__.RAST.CDS.105) or (Acinetobacter_baumannii_6014059__.RAST.CDS.103 and Acinetobacter_baumannii_6014059__.RAST.CDS.102)
   MetaNetX MNXR69008

16. fumarate reductase, EC 1.3.99.1
   2-Demethylmenaquinol 8 + Fumarate => 2-Demethylmenaquinone 8 + Succinate  (cytosol)
   Genes: Acinetobacter_baumannii_6014059__.RAST.CDS.103 or (Acinetobacter_baumannii_6014059__.RAST.CDS.104 and unknown genes and Acinetobacter_baumannii_6014059__.RAST.CDS.105) or (Acinetobacter_baumannii_6014059__.RAST.CDS.102 and Acinetobacter_baumannii_6014059__.RAST.CDS.103)
   MetaNetX MNXR69006

17. succinyl-CoA synthetase (ADP-forming), EC 6.2.1.5
   ATP + Coenzyme A + Succinate <=> ADP + hydrogenphosphate + Succinyl-CoA  (cytosol)
   Genes: Acinetobacter_baumannii_6014059__.RAST.CDS.97 and Acinetobacter_baumannii_6014059__.RAST.CDS.96
   MetaNetX MNXR4958

18. succinyl-CoA:enzyme N6-(dihydrolipoyl)lysine S-succinyltransferase, irreversible
   dihydrolipoamide + Succinyl-CoA => S-Succinyldihydrolipoamide + Coenzyme A  (cytosol)
   Genes: Acinetobacter_baumannii_6014059__.RAST.CDS.99

19. fumarate reductase, EC 1.3.99.1
   Fumarate + Ubiquinol-8 => Ubiquinone-8 + Succinate  (cytosol)

20. Fumarase, EC 4.2.1.2
   Fumarate + Water <=> L-malate  (cytosol)
   Genes: Acinetobacter_baumannii_6014059__.RAST.CDS.770 or Acinetobacter_baumannii_6014059__.RAST.CDS.1441
   Rhea 12463; KEGG R01082; MetaNetX MNXR99705

21. (S)-Malate:FAD oxidoreductase, irreversible
   Flavin adenine dinucleotide oxidized + L-malate => Flavin adenine dinucleotide reduced + Oxaloacetate  (cytosol)
   Genes: Acinetobacter_baumannii_6014059__.RAST.CDS.1052

22. Malate dehydrogenase (ubiquinone 8 as acceptor), EC 1.1.5.4
   L-malate + Ubiquinone-8 => Oxaloacetate + Ubiquinol-8  (cytosol)
   Genes: Acinetobacter_baumannii_6014059__.RAST.CDS.1052
   MetaNetX MNXR69427

23. malic enzyme (NAD), EC 1.1.1.38
   L-malate + Nicotinamide adenine dinucleotide => Carbon dioxide + Nicotinamide adenine dinucleotide - reduced + Pyruvate  (cytosol)
   Genes: Acinetobacter_baumannii_6014059__.RAST.CDS.2973
   MetaNetX MNXR3470

Genes: Acinetobacter_baumannii_6014059__.RAST.CDS.100, Acinetobacter_baumannii_6014059__.RAST.CDS.1819, Acinetobacter_baumannii_6014059__.RAST.CDS.1553, Acinetobacter_baumannii_6014059__.RAST.CDS.103, Acinetobacter_baumannii_6014059__.RAST.CDS.104, Acinetobacter_baumannii_6014059__.RAST.CDS.105, Acinetobacter_baumannii_6014059__.RAST.CDS.102, Acinetobacter_baumannii_6014059__.RAST.CDS.770, Acinetobacter_baumannii_6014059__.RAST.CDS.1441, Acinetobacter_baumannii_6014059__.RAST.CDS.953, Acinetobacter_baumannii_6014059__.RAST.CDS.1052, Acinetobacter_baumannii_6014059__.RAST.CDS.566, Acinetobacter_baumannii_6014059__.RAST.CDS.2973, Acinetobacter_baumannii_6014059__.RAST.CDS.106, Acinetobacter_baumannii_6014059__.RAST.CDS.97, Acinetobacter_baumannii_6014059__.RAST.CDS.96, Acinetobacter_baumannii_6014059__.RAST.CDS.99